blankName (saracardoso/Metabolic_Models): Transport reactions (part 6 of 21)
Organism: Homo sapiens
4034 reactions and 586 genes.

reaction | equation | compartment | EC | gene rule | PMID
MAR05575 | homoserine [cytosol] + threonine [extracellular] ⇌ homoserine [extracellular] + threonine [cytosol] | several | - | SLC7A5 | 14770309, 14770310
MAR05577 | homoserine [cytosol] + isoleucine [extracellular] ⇌ homoserine [extracellular] + isoleucine [cytosol] | several | - | SLC7A5 | 14770309, 14770310
MAR05800 | homoserine [extracellular] + Na+ [extracellular] + serine [cytosol] → homoserine [cytosol] + Na+ [cytosol] + serine [extracellular] | several | - | SLC7A6 | 14770309, 14770310
MAR05531 | homoserine [cytosol] + tryptophan [extracellular] → homoserine [extracellular] + tryptophan [cytosol] | several | - | SLC7A5 or ABCA1 | 14770309, 14770310 Closed in the default model.
MAR05801 | homoserine [extracellular] + methionine [cytosol] + Na+ [extracellular] → homoserine [cytosol] + methionine [extracellular] + Na+ [cytosol] | several | - | SLC7A6 | 14770309, 14770310
MAR05540 | homoserine [cytosol] + phenylalanine [extracellular] → homoserine [extracellular] + phenylalanine [cytosol] | several | - | SLC7A5 or ABCA1 | 14770309, 14770310 Closed in the default model.
MAR05802 | homoserine [extracellular] + Na+ [extracellular] + tryptophan [cytosol] → homoserine [cytosol] + Na+ [cytosol] + tryptophan [extracellular] | several | - | SLC7A6 | 14770309, 14770310
MAR05645 | homoserine [cytosol] + Na+ [extracellular] + serine [extracellular] → homoserine [extracellular] + Na+ [cytosol] + serine [cytosol] | several | - | SLC7A6 or SLC7A5 | 14770309, 14770310
MAR05803 | homoserine [extracellular] + Na+ [extracellular] + phenylalanine [cytosol] → homoserine [cytosol] + Na+ [cytosol] + phenylalanine [extracellular] | several | - | SLC7A6 | 14770309, 14770310
MAR05660 | homoserine [cytosol] + methionine [extracellular] + Na+ [extracellular] → homoserine [extracellular] + methionine [cytosol] + Na+ [cytosol] | several | - | SLC7A6 or SLC7A5 | 14770309, 14770310
MAR05804 | homoserine [extracellular] + Na+ [extracellular] + tyrosine [cytosol] → homoserine [cytosol] + Na+ [cytosol] + tyrosine [extracellular] | several | - | SLC7A6 | 14770309, 14770310
MAR05675 | homoserine [cytosol] + Na+ [extracellular] + tryptophan [extracellular] → homoserine [extracellular] + Na+ [cytosol] + tryptophan [cytosol] | several | - | SLC7A6 or SLC7A5 | 14770309, 14770310
MAR05806 | homoserine [extracellular] + leucine [cytosol] + Na+ [extracellular] → homoserine [cytosol] + leucine [extracellular] + Na+ [cytosol] | several | - | SLC7A6 | 14770309, 14770310
MAR05690 | homoserine [cytosol] + Na+ [extracellular] + phenylalanine [extracellular] → homoserine [extracellular] + Na+ [cytosol] + phenylalanine [cytosol] | several | - | SLC7A6 | 14770309, 14770310
MAR05807 | homoserine [extracellular] + Na+ [extracellular] + proline [cytosol] → homoserine [cytosol] + Na+ [cytosol] + proline [extracellular] | several | - | SLC7A6 | 14770309, 14770310
MAR05705 | homoserine [cytosol] + Na+ [extracellular] + tyrosine [extracellular] → homoserine [extracellular] + Na+ [cytosol] + tyrosine [cytosol] | several | - | SLC7A6 | 14770309, 14770310
MAR05809 | homoserine [extracellular] + Na+ [extracellular] + valine [cytosol] → homoserine [cytosol] + Na+ [cytosol] + valine [extracellular] | several | - | SLC7A6 | 14770309, 14770310
MAR05735 | homoserine [cytosol] + leucine [extracellular] + Na+ [extracellular] → homoserine [extracellular] + leucine [cytosol] + Na+ [cytosol] | several | - | SLC7A6 | 14770309, 14770310
MAR05810 | homoserine [extracellular] + Na+ [extracellular] + threonine [cytosol] → homoserine [cytosol] + Na+ [cytosol] + threonine [extracellular] | several | - | SLC7A6 | 14770309, 14770310
MAR05750 | homoserine [cytosol] + Na+ [extracellular] + proline [extracellular] → homoserine [extracellular] + Na+ [cytosol] + proline [cytosol] | several | - | SLC7A6 | 14770309, 14770310
MAR05811 | homoserine [extracellular] + isoleucine [cytosol] + Na+ [extracellular] → homoserine [cytosol] + isoleucine [extracellular] + Na+ [cytosol] | several | - | SLC7A6 | 14770309, 14770310
MAR05780 | homoserine [cytosol] + Na+ [extracellular] + valine [extracellular] → homoserine [extracellular] + Na+ [cytosol] + valine [cytosol] | several | - | SLC7A6 | 14770309, 14770310
MAR05897 | homoserine [extracellular] + lysine [cytosol] + Na+ [extracellular] → homoserine [cytosol] + lysine [extracellular] + Na+ [cytosol] | several | - | SLC7A6 | 14770309, 14770310
MAR05795 | homoserine [cytosol] + Na+ [extracellular] + threonine [extracellular] → homoserine [extracellular] + Na+ [cytosol] + threonine [cytosol] | several | - | SLC7A6 | 14770309, 14770310
MAR05899 | homoserine [extracellular] + Na+ [extracellular] + ornithine [cytosol] → homoserine [cytosol] + Na+ [cytosol] + ornithine [extracellular] | several | - | SLC7A6 | 14770309, 14770310
MAR05826 | homoserine [cytosol] + isoleucine [extracellular] + Na+ [extracellular] → homoserine [extracellular] + isoleucine [cytosol] + Na+ [cytosol] | several | - | SLC7A6 | 14770309, 14770310
MAR06379 | homoserine [extracellular] + Na+ [extracellular] → homoserine [cytosol] + Na+ [cytosol] | several | - | SLC7A2 or SLC7A1 or SLC7A3 | 12845534, 10823827, 11452978, 15632147 Closed in the default model.
MAR05921 | homoserine [cytosol] + lysine [extracellular] → homoserine [extracellular] + lysine [cytosol] | several | - | SLC7A9 and SLC7A6 and SLC3A1 | 14770309, 14770310
MAR06383 | H+ [cytosol] + homoserine [extracellular] + Na+ [extracellular] → H+ [extracellular] + homoserine [cytosol] + Na+ [cytosol] | several | - | SLC7A2 or SLC7A1 or SLC7A3 | 12845534 Closed in the default model.
MAR05953 | homoserine [cytosol] + ornithine [extracellular] → homoserine [extracellular] + ornithine [cytosol] | several | - | SLC7A9 and SLC7A6 and SLC3A1 | 14770309, 14770310
MAR05844 | Na+ [extracellular] + ornithine [cytosol] + serine [extracellular] → Na+ [cytosol] + ornithine [extracellular] + serine [cytosol] | several | - | SLC7A6 | 14770309, 14770310
MAR05094 | ornithine [extracellular] → ornithine [cytosol] | several | - | SLC7A2 or SLC38A4 or SLC7A1 or SLC7A3 | 14770310, 11004451, 15465786, 16082501, 17466261, 7718542, 10049700, 10072483, 10391915, 10574970, 11311135, 11389679, 11557028, 11564694, 11742812, 11827462, 12117417, 12824232, 14574404, 7690540, 9751058, 9759917, 12883891, 16288981, 1904693, 4424190, 6432599, 9868191 Closed in the default model.
MAR05849 | methionine [extracellular] + Na+ [extracellular] + ornithine [cytosol] → methionine [cytosol] + Na+ [cytosol] + ornithine [extracellular] | several | - | SLC7A6 | 14770309, 14770310
MAR05500 | methionine [cytosol] + serine [extracellular] ⇌ methionine [extracellular] + serine [cytosol] | several | - | SLC7A5 | 14770309, 14770310
MAR05512 | methionine [cytosol] + tryptophan [extracellular] ⇌ methionine [extracellular] + tryptophan [cytosol] | several | - | SLC7A5 | 14770309, 14770310
MAR05513 | methionine [cytosol] + phenylalanine [extracellular] ⇌ methionine [extracellular] + phenylalanine [cytosol] | several | - | SLC7A5 | 14770309, 14770310
MAR05514 | methionine [cytosol] + tyrosine [extracellular] ⇌ methionine [extracellular] + tyrosine [cytosol] | several | - | SLC7A5 | 14770309, 14770310
MAR05517 | methionine [cytosol] + proline [extracellular] ⇌ methionine [extracellular] + proline [cytosol] | several | - | SLC7A5 | 14770309, 14770310
MAR05519 | methionine [cytosol] + valine [extracellular] ⇌ methionine [extracellular] + valine [cytosol] | several | - | SLC7A5 | 14770309, 14770310
MAR05520 | methionine [cytosol] + threonine [extracellular] ⇌ methionine [extracellular] + threonine [cytosol] | several | - | SLC7A5 | 14770309, 14770310
MAR05522 | isoleucine [cytosol] + methionine [extracellular] ⇌ isoleucine [extracellular] + methionine [cytosol] | several | - | SLC7A5 | 14770309, 14770310
MAR05511 | isoleucine [cytosol] + serine [extracellular] ⇌ isoleucine [extracellular] + serine [cytosol] | several | - | SLC7A5 | 14770309, 14770310
MAR05549 | isoleucine [cytosol] + tyrosine [extracellular] ⇌ isoleucine [extracellular] + tyrosine [cytosol] | several | - | SLC7A5 | 14770309, 14770310
MAR05562 | isoleucine [cytosol] + leucine [extracellular] ⇌ isoleucine [extracellular] + leucine [cytosol] | several | - | SLC7A5 | 14770309, 14770310
MAR05567 | isoleucine [cytosol] + proline [extracellular] ⇌ isoleucine [extracellular] + proline [cytosol] | several | - | SLC7A5 | 14770309, 14770310
MAR05574 | isoleucine [cytosol] + valine [extracellular] ⇌ isoleucine [extracellular] + valine [cytosol] | several | - | SLC7A5 | 14770309, 14770310
MAR05576 | isoleucine [cytosol] + threonine [extracellular] ⇌ isoleucine [extracellular] + threonine [cytosol] | several | - | SLC7A5 | 14770309, 14770310
MAR05815 | isoleucine [extracellular] + Na+ [extracellular] + serine [cytosol] → isoleucine [cytosol] + Na+ [cytosol] + serine [extracellular] | several | - | SLC7A6 | 14770309, 14770310
MAR05532 | isoleucine [cytosol] + tryptophan [extracellular] → isoleucine [extracellular] + tryptophan [cytosol] | several | - | SLC7A5 or ABCA1 | 14770309, 14770310 Closed in the default model.
MAR05816 | isoleucine [extracellular] + methionine [cytosol] + Na+ [extracellular] → isoleucine [cytosol] + methionine [extracellular] + Na+ [cytosol] | several | - | SLC7A6 | 14770309, 14770310
MAR05541 | isoleucine [cytosol] + phenylalanine [extracellular] → isoleucine [extracellular] + phenylalanine [cytosol] | several | - | SLC7A5 or ABCA1 | 14770309, 14770310 Closed in the default model.
MAR05817 | isoleucine [extracellular] + Na+ [extracellular] + tryptophan [cytosol] → isoleucine [cytosol] + Na+ [cytosol] + tryptophan [extracellular] | several | - | SLC7A6 | 14770309, 14770310
MAR05646 | isoleucine [cytosol] + Na+ [extracellular] + serine [extracellular] → isoleucine [extracellular] + Na+ [cytosol] + serine [cytosol] | several | - | SLC7A6 or SLC7A5 | 14770309, 14770310
MAR05818 | isoleucine [extracellular] + Na+ [extracellular] + phenylalanine [cytosol] → isoleucine [cytosol] + Na+ [cytosol] + phenylalanine [extracellular] | several | - | SLC7A6 | 14770309, 14770310
MAR05661 | isoleucine [cytosol] + methionine [extracellular] + Na+ [extracellular] → isoleucine [extracellular] + methionine [cytosol] + Na+ [cytosol] | several | - | SLC7A6 or SLC7A5 | 14770309, 14770310
MAR05819 | isoleucine [extracellular] + Na+ [extracellular] + tyrosine [cytosol] → isoleucine [cytosol] + Na+ [cytosol] + tyrosine [extracellular] | several | - | SLC7A6 | 14770309, 14770310
MAR05676 | isoleucine [cytosol] + Na+ [extracellular] + tryptophan [extracellular] → isoleucine [extracellular] + Na+ [cytosol] + tryptophan [cytosol] | several | - | SLC7A6 or SLC7A5 | 14770309, 14770310
MAR05821 | isoleucine [extracellular] + leucine [cytosol] + Na+ [extracellular] → isoleucine [cytosol] + leucine [extracellular] + Na+ [cytosol] | several | - | SLC7A6 | 14770309, 14770310
MAR05691 | isoleucine [cytosol] + Na+ [extracellular] + phenylalanine [extracellular] → isoleucine [extracellular] + Na+ [cytosol] + phenylalanine [cytosol] | several | - | SLC7A6 | 14770309, 14770310
MAR05822 | isoleucine [extracellular] + Na+ [extracellular] + proline [cytosol] → isoleucine [cytosol] + Na+ [cytosol] + proline [extracellular] | several | - | SLC7A6 | 14770309, 14770310
MAR05706 | isoleucine [cytosol] + Na+ [extracellular] + tyrosine [extracellular] → isoleucine [extracellular] + Na+ [cytosol] + tyrosine [cytosol] | several | - | SLC7A6 | 14770309, 14770310
MAR05824 | isoleucine [extracellular] + Na+ [extracellular] + valine [cytosol] → isoleucine [cytosol] + Na+ [cytosol] + valine [extracellular] | several | - | SLC7A6 | 14770309, 14770310
MAR05736 | isoleucine [cytosol] + leucine [extracellular] + Na+ [extracellular] → isoleucine [extracellular] + leucine [cytosol] + Na+ [cytosol] | several | - | SLC7A6 | 14770309, 14770310
MAR05825 | isoleucine [extracellular] + Na+ [extracellular] + threonine [cytosol] → isoleucine [cytosol] + Na+ [cytosol] + threonine [extracellular] | several | - | SLC7A6 | 14770309, 14770310
MAR05751 | isoleucine [cytosol] + Na+ [extracellular] + proline [extracellular] → isoleucine [extracellular] + Na+ [cytosol] + proline [cytosol] | several | - | SLC7A6 | 14770309, 14770310
MAR05902 | isoleucine [extracellular] + lysine [cytosol] + Na+ [extracellular] → isoleucine [cytosol] + lysine [extracellular] + Na+ [cytosol] | several | - | SLC7A6 | 14770309, 14770310
MAR05781 | isoleucine [cytosol] + Na+ [extracellular] + valine [extracellular] → isoleucine [extracellular] + Na+ [cytosol] + valine [cytosol] | several | - | SLC7A6 | 14770309, 14770310
MAR05904 | isoleucine [extracellular] + Na+ [extracellular] + ornithine [cytosol] → isoleucine [cytosol] + Na+ [cytosol] + ornithine [extracellular] | several | - | SLC7A6 | 14770309, 14770310
MAR05796 | isoleucine [cytosol] + Na+ [extracellular] + threonine [extracellular] → isoleucine [extracellular] + Na+ [cytosol] + threonine [cytosol] | several | - | SLC7A6 | 14770309, 14770310
MAR09594 | chloride [extracellular] + isoleucine [extracellular] + 2 Na+ [extracellular] → chloride [cytosol] + isoleucine [cytosol] + 2 Na+ [cytosol] | several | - | SLC6A9 or SLC6A14 | - Closed in the default model.
MAR05922 | isoleucine [cytosol] + lysine [extracellular] → isoleucine [extracellular] + lysine [cytosol] | several | - | SLC7A9 and SLC7A6 and SLC3A1 | 14770309, 14770310
MAR09891: Iso-Leucine Transport by B0At3 | chloride [extracellular] + isoleucine [extracellular] + Na+ [extracellular] → chloride [cytosol] + isoleucine [cytosol] + Na+ [cytosol] | several | - | CLTRN and SLC6A18 | - Closed in the default model.
MAR05954 | isoleucine [cytosol] + ornithine [extracellular] → isoleucine [extracellular] + ornithine [cytosol] | several | - | SLC7A9 and SLC7A6 and SLC3A1 | 14770309, 14770310
MAR05854 | Na+ [extracellular] + ornithine [cytosol] + tryptophan [extracellular] → Na+ [cytosol] + ornithine [extracellular] + tryptophan [cytosol] | several | - | SLC7A6 | 14770309, 14770310
MAR05942 | ornithine [extracellular] + serine [cytosol] → ornithine [cytosol] + serine [extracellular] | several | - | SLC7A9 and SLC7A6 and SLC3A1 | 14770309, 14770310
MAR05859 | Na+ [extracellular] + ornithine [cytosol] + phenylalanine [extracellular] → Na+ [cytosol] + ornithine [extracellular] + phenylalanine [cytosol] | several | - | SLC7A6 | 14770309, 14770310
MAR05943 | methionine [cytosol] + ornithine [extracellular] → methionine [extracellular] + ornithine [cytosol] | several | - | SLC7A9 and SLC7A6 and SLC3A1 | 14770309, 14770310
MAR05650 | methionine [extracellular] + Na+ [extracellular] + serine [cytosol] → methionine [cytosol] + Na+ [cytosol] + serine [extracellular] | several | - | SLC7A6 or SLC7A5 | 14770309, 14770310
MAR05635 | methionine [cytosol] + Na+ [extracellular] + serine [extracellular] → methionine [extracellular] + Na+ [cytosol] + serine [cytosol] | several | - | SLC7A6 or SLC7A5 | 14770309, 14770310
MAR05651 | methionine [extracellular] + Na+ [extracellular] + tryptophan [cytosol] → methionine [cytosol] + Na+ [cytosol] + tryptophan [extracellular] | several | - | SLC7A6 or SLC7A5 | 14770309, 14770310
MAR05666 | methionine [cytosol] + Na+ [extracellular] + tryptophan [extracellular] → methionine [extracellular] + Na+ [cytosol] + tryptophan [cytosol] | several | - | SLC7A6 or SLC7A5 | 14770309, 14770310
MAR05652 | methionine [extracellular] + Na+ [extracellular] + phenylalanine [cytosol] → methionine [cytosol] + Na+ [cytosol] + phenylalanine [extracellular] | several | - | SLC7A6 or SLC7A5 | 14770309, 14770310
MAR05681 | methionine [cytosol] + Na+ [extracellular] + phenylalanine [extracellular] → methionine [extracellular] + Na+ [cytosol] + phenylalanine [cytosol] | several | - | SLC7A6 | 14770309, 14770310
MAR05653 | methionine [extracellular] + Na+ [extracellular] + tyrosine [cytosol] → methionine [cytosol] + Na+ [cytosol] + tyrosine [extracellular] | several | - | SLC7A6 or SLC7A5 | 14770309, 14770310
MAR05696 | methionine [cytosol] + Na+ [extracellular] + tyrosine [extracellular] → methionine [extracellular] + Na+ [cytosol] + tyrosine [cytosol] | several | - | SLC7A6 | 14770309, 14770310
MAR05655 | leucine [cytosol] + methionine [extracellular] + Na+ [extracellular] → leucine [extracellular] + methionine [cytosol] + Na+ [cytosol] | several | - | SLC7A6 or SLC7A5 | 14770309, 14770310
MAR05725 | leucine [extracellular] + Na+ [extracellular] + serine [cytosol] → leucine [cytosol] + Na+ [cytosol] + serine [extracellular] | several | - | SLC7A6 | 14770309, 14770310
MAR05535 | leucine [cytosol] + phenylalanine [extracellular] → leucine [extracellular] + phenylalanine [cytosol] | several | - | SLC7A5 or ABCA1 | 14770309, 14770310 Closed in the default model.
MAR05726 | leucine [extracellular] + methionine [cytosol] + Na+ [extracellular] → leucine [cytosol] + methionine [extracellular] + Na+ [cytosol] | several | - | SLC7A6 | 14770309, 14770310
MAR05640 | leucine [cytosol] + Na+ [extracellular] + serine [extracellular] → leucine [extracellular] + Na+ [cytosol] + serine [cytosol] | several | - | SLC7A6 or SLC7A5 | 14770309, 14770310
MAR05727 | leucine [extracellular] + Na+ [extracellular] + tryptophan [cytosol] → leucine [cytosol] + Na+ [cytosol] + tryptophan [extracellular] | several | - | SLC7A6 | 14770309, 14770310
MAR05670 | leucine [cytosol] + Na+ [extracellular] + tryptophan [extracellular] → leucine [extracellular] + Na+ [cytosol] + tryptophan [cytosol] | several | - | SLC7A6 or SLC7A5 | 14770309, 14770310
MAR05728 | leucine [extracellular] + Na+ [extracellular] + phenylalanine [cytosol] → leucine [cytosol] + Na+ [cytosol] + phenylalanine [extracellular] | several | - | SLC7A6 | 14770309, 14770310
MAR05685 | leucine [cytosol] + Na+ [extracellular] + phenylalanine [extracellular] → leucine [extracellular] + Na+ [cytosol] + phenylalanine [cytosol] | several | - | SLC7A6 | 14770309, 14770310
MAR05729 | leucine [extracellular] + Na+ [extracellular] + tyrosine [cytosol] → leucine [cytosol] + Na+ [cytosol] + tyrosine [extracellular] | several | - | SLC7A6 | 14770309, 14770310
MAR05700 | leucine [cytosol] + Na+ [extracellular] + tyrosine [extracellular] → leucine [extracellular] + Na+ [cytosol] + tyrosine [cytosol] | several | - | SLC7A6 | 14770309, 14770310
MAR05731 | leucine [extracellular] + Na+ [extracellular] + proline [cytosol] → leucine [cytosol] + Na+ [cytosol] + proline [extracellular] | several | - | SLC7A6 | 14770309, 14770310
MAR05746 | leucine [cytosol] + Na+ [extracellular] + proline [extracellular] → leucine [extracellular] + Na+ [cytosol] + proline [cytosol] | several | - | SLC7A6 | 14770309, 14770310
MAR05733 | leucine [extracellular] + Na+ [extracellular] + valine [cytosol] → leucine [cytosol] + Na+ [cytosol] + valine [extracellular] | several | - | SLC7A6 | 14770309, 14770310
MAR05776 | leucine [cytosol] + Na+ [extracellular] + valine [extracellular] → leucine [extracellular] + Na+ [cytosol] + valine [cytosol] | several | - | SLC7A6 | 14770309, 14770310
MAR05734 | leucine [extracellular] + Na+ [extracellular] + threonine [cytosol] → leucine [cytosol] + Na+ [cytosol] + threonine [extracellular] | several | - | SLC7A6 | 14770309, 14770310
MAR05791 | leucine [cytosol] + Na+ [extracellular] + threonine [extracellular] → leucine [extracellular] + Na+ [cytosol] + threonine [cytosol] | several | - | SLC7A6 | 14770309, 14770310
MAR05874 | leucine [extracellular] + Na+ [extracellular] + ornithine [cytosol] → leucine [cytosol] + Na+ [cytosol] + ornithine [extracellular] | several | - | SLC7A6 | 14770309, 14770310
MAR05916 | leucine [cytosol] + lysine [extracellular] → leucine [extracellular] + lysine [cytosol] | several | - | SLC7A9 and SLC7A6 and SLC3A1 | 14770309, 14770310
MAR09595 | chloride [extracellular] + leucine [extracellular] + 2 Na+ [extracellular] → chloride [cytosol] + leucine [cytosol] + 2 Na+ [cytosol] | several | - | SLC6A9 or SLC6A14 | - Closed in the default model.
MAR05948 | leucine [cytosol] + ornithine [extracellular] → leucine [extracellular] + ornithine [cytosol] | several | - | SLC7A9 and SLC7A6 and SLC3A1 | 14770309, 14770310
MAR09403: Transport of L-Kynurenine | leucine [cytosol] + kynurenine [extracellular] ⇌ kynurenine [cytosol] + leucine [extracellular] | several | 5.1.3.1 | SLC43A1 | -
MAR09274: Transport of L-Kynurenine | kynurenine [extracellular] ⇌ kynurenine [cytosol] | several | - | SLC43A1 or SLC43A2 | -
MAR09892: Leucine Transport by B0At3 | chloride [extracellular] + leucine [extracellular] + Na+ [extracellular] → chloride [cytosol] + leucine [cytosol] + Na+ [cytosol] | several | - | CLTRN and SLC6A18 | - Closed in the default model.
MAR05109 | leucine [cytosol] + H+ [inner mitochondria] → H+ [mitochondria] + leucine [mitochondria] | several | - | - | - Closed in the default model.
MAR01480: Transport of L-Leucine, Mitochondrial | leucine [cytosol] ⇌ leucine [mitochondria] | several | 1.1.1.28 | - | 11004451
MAR06859: Transport of 3, 4-Dihydroxy-L-Phenylalanine by Lat1 in Association with 4F2Hc, Across the Apical Surface of the Membranes | L-dopa [extracellular] + leucine [cytosol] → L-dopa [cytosol] + leucine [extracellular] | several | - | SLC7A5 and SLC3A2 | 19035290, 12634921, 11901210
MAR08081 | L-dopa [cytosol] → L-dopa [extracellular] | several | - | SLC16A10 | - Closed in the default model.
MAR10162: Transport of 3-O-Methyldopa | leucine [cytosol] + 3-O-methyldopa [extracellular] ⇌ 3-O-methyldopa [cytosol] + leucine [extracellular] | several | - | - | 2095572
MAR11469: Transport of 3-Methoxy-Tyrosine into Mitochondrial | 3-O-methyldopa [cytosol] → 3-O-methyldopa [mitochondria] | several | - | - | - Closed in the default model.
MAR06892: Transport of L-Cystine in Exchange of L-Leucine by B0, +At Transporter | cystine [extracellular] + leucine [cytosol] → cystine [cytosol] + leucine [extracellular] | several | - | SLC7A9 and SLC3A1 | 10958334, 19184091, 18195088, 11546643 Closed in the default model.
MAR07149: Hydrolysis of Leucylleucine | H2O + Leucylleucine ⇌ 2 leucine | cytosol | - | LAP3 | 1908238, 1931152
MAR09974: Transport of Methyl-Histidine by System L Transport (Lat1) | leucine [cytosol] + 3-Methylhistidine [extracellular] → leucine [extracellular] + 3-Methylhistidine [cytosol] | several | 3.1.1.4 | - | 2506342 Closed in the default model.
MAR09973: Transport of Methyl-Histidine by System N Transport | Na+ [cytosol] + 3-Methylhistidine [cytosol] ⇌ Na+ [extracellular] + 3-Methylhistidine [extracellular] | several | 3.1.1.4 | - | 2506342
MAR09975: Transport of Methyl-Histidine by System L Transport (Lat2) | phenylalanine [cytosol] + 3-Methylhistidine [extracellular] → phenylalanine [extracellular] + 3-Methylhistidine [cytosol] | several | 3.1.1.4 | - | 2506342 Closed in the default model.
MAR05319 | Na+ [extracellular] + phenylalanine [extracellular] → Na+ [cytosol] + phenylalanine [cytosol] | several | - | SLC7A2 or SLC38A1 or SLC38A2 or SLC38A4 or SLC7A1 or SLC7A3 or SLC6A19 or SLC6A14 | - Closed in the default model.
MAR05082 | phenylalanine [cytosol] → phenylalanine [extracellular] | several | - | (SLC7A8 and SLC3A2) or SLC7A2 or SLC7A5 or SLC16A10 or SLC36A1 or SLC7A1 or SLC43A1 or SLC7A7 or SLC7A3 or SLC43A2 | 12930836, 16288981, 911815, 10049700, 10574970, 11389679, 11557028, 11564694, 12824232, 14574404 Closed in the default model.
MAR05502 | phenylalanine [cytosol] + serine [extracellular] ⇌ phenylalanine [extracellular] + serine [cytosol] | several | - | SLC7A5 | 14770309, 14770310
MAR05523 | phenylalanine [cytosol] + tryptophan [extracellular] ⇌ phenylalanine [extracellular] + tryptophan [cytosol] | several | - | SLC7A5 | 14770309, 14770310
MAR05680 | Na+ [extracellular] + phenylalanine [extracellular] + serine [cytosol] → Na+ [cytosol] + phenylalanine [cytosol] + serine [extracellular] | several | - | SLC7A6 | 14770309, 14770310
MAR05533 | phenylalanine [cytosol] + tyrosine [extracellular] → phenylalanine [extracellular] + tyrosine [cytosol] | several | - | SLC7A5 or ABCA1 | 14770309, 14770310 Closed in the default model.
MAR05682 | Na+ [extracellular] + phenylalanine [extracellular] + tryptophan [cytosol] → Na+ [cytosol] + phenylalanine [cytosol] + tryptophan [extracellular] | several | - | SLC7A6 | 14770309, 14770310
MAR05536 | phenylalanine [cytosol] + proline [extracellular] → phenylalanine [extracellular] + proline [cytosol] | several | - | SLC7A5 or ABCA1 | 14770309, 14770310 Closed in the default model.
MAR05683 | Na+ [extracellular] + phenylalanine [extracellular] + tyrosine [cytosol] → Na+ [cytosol] + phenylalanine [cytosol] + tyrosine [extracellular] | several | - | SLC7A6 | 14770309, 14770310
MAR05538 | phenylalanine [cytosol] + valine [extracellular] → phenylalanine [extracellular] + valine [cytosol] | several | - | SLC7A5 or ABCA1 | 14770309, 14770310 Closed in the default model.
MAR05686 | Na+ [extracellular] + phenylalanine [extracellular] + proline [cytosol] → Na+ [cytosol] + phenylalanine [cytosol] + proline [extracellular] | several | - | SLC7A6 | 14770309, 14770310
MAR05539 | phenylalanine [cytosol] + threonine [extracellular] → phenylalanine [extracellular] + threonine [cytosol] | several | - | SLC7A5 or ABCA1 | 14770309, 14770310 Closed in the default model.
MAR05688 | Na+ [extracellular] + phenylalanine [extracellular] + valine [cytosol] → Na+ [cytosol] + phenylalanine [cytosol] + valine [extracellular] | several | - | SLC7A6 | 14770309, 14770310
MAR05637 | Na+ [extracellular] + phenylalanine [cytosol] + serine [extracellular] → Na+ [cytosol] + phenylalanine [extracellular] + serine [cytosol] | several | - | SLC7A6 or SLC7A5 | 14770309, 14770310
MAR05689 | Na+ [extracellular] + phenylalanine [extracellular] + threonine [cytosol] → Na+ [cytosol] + phenylalanine [cytosol] + threonine [extracellular] | several | - | SLC7A6 | 14770309, 14770310
MAR05667 | Na+ [extracellular] + phenylalanine [cytosol] + tryptophan [extracellular] → Na+ [cytosol] + phenylalanine [extracellular] + tryptophan [cytosol] | several | - | SLC7A6 or SLC7A5 | 14770309, 14770310
MAR07179: Transport of L-Phenylalanine by Atb0 Transporter | chloride [extracellular] + 2 Na+ [extracellular] + phenylalanine [extracellular] → chloride [cytosol] + 2 Na+ [cytosol] + phenylalanine [cytosol] | several | - | SLC6A14 | 18195088 Closed in the default model.
MAR05698 | Na+ [extracellular] + phenylalanine [cytosol] + tyrosine [extracellular] → Na+ [cytosol] + phenylalanine [extracellular] + tyrosine [cytosol] | several | - | SLC7A6 | 14770309, 14770310
MAR07189: Transport of Phenylalanine by Y+Lat1 Or Y+Lat2 with Symport of H | arginine [cytosol] + H+ [extracellular] + phenylalanine [extracellular] → arginine [extracellular] + H+ [cytosol] + phenylalanine [cytosol] | several | - | (SLC7A6 and SLC3A2) or (SLC7A7 and SLC3A2) | 11546643, 18195088
MAR05743 | Na+ [extracellular] + phenylalanine [cytosol] + proline [extracellular] → Na+ [cytosol] + phenylalanine [extracellular] + proline [cytosol] | several | - | SLC7A6 | 14770309, 14770310
MAR09898: Phenylalanine Transport by B0At3 | chloride [extracellular] + Na+ [extracellular] + phenylalanine [extracellular] → chloride [cytosol] + Na+ [cytosol] + phenylalanine [cytosol] | several | - | CLTRN and SLC6A18 | - Closed in the default model.
MAR05773 | Na+ [extracellular] + phenylalanine [cytosol] + valine [extracellular] → Na+ [cytosol] + phenylalanine [extracellular] + valine [cytosol] | several | - | SLC7A6 | 14770309, 14770310
MAR05089 | valine [cytosol] → valine [extracellular] | several | - | (SLC7A8 and SLC3A2) or SLC7A2 or SLC7A5 or SLC36A1 or SLC7A1 or SLC43A1 or SLC7A7 or SLC7A3 or SLC43A2 | 12930836, 16288981, 911815, 10049700, 10574970, 11389679, 11557028, 11564694, 12824232, 14574404 Closed in the default model.
MAR05314 | Na+ [extracellular] + valine [extracellular] → Na+ [cytosol] + valine [cytosol] | several | - | SLC6A15 or SLC6A19 or SLC6A14 | 12930836, 17322374 Closed in the default model.
MAR05508 | serine [cytosol] + valine [extracellular] ⇌ serine [extracellular] + valine [cytosol] | several | - | SLC7A5 | 14770309, 14770310
MAR05079 | serine [extracellular] → serine [cytosol] | several | - | (SLC7A8 and SLC3A2) or SLC7A2 or SLC7A5 or SLC36A1 or SLC7A10 or SLC7A1 or SLC43A1 or SLC7A7 or SLC7A3 or SLC43A2 | 12930836, 16288981, 911815, 10049700, 10574970, 11389679, 11557028, 11564694, 12824232, 14574404 Closed in the default model.
MAR05501 | serine [cytosol] + tryptophan [extracellular] ⇌ serine [extracellular] + tryptophan [cytosol] | several | - | SLC7A5 | 14770309, 14770310
MAR05503 | serine [cytosol] + tyrosine [extracellular] ⇌ serine [extracellular] + tyrosine [cytosol] | several | - | SLC7A5 | 14770309, 14770310
MAR05506 | proline [cytosol] + serine [extracellular] ⇌ proline [extracellular] + serine [cytosol] | several | - | SLC7A5 | 14770309, 14770310
MAR05322 | Na+ [extracellular] + proline [extracellular] → Na+ [cytosol] + proline [cytosol] | several | - | SLC6A7 or SLC6A15 or SLC38A1 or SLC38A2 or SLC38A4 or SLC6A20 | 12845534, 10823827, 11452978, 15632147 Closed in the default model.
MAR05087 | proline [cytosol] → proline [extracellular] | several | - | SLC7A2 or SLC7A8 or SLC7A5 or SLC36A1 or SLC7A1 or SLC43A1 or SLC7A7 or SLC7A3 or SLC43A2 | 12930836, 16288981, 911815, 10049700, 10574970, 11389679, 11557028, 11564694, 12824232, 14574404 Closed in the default model.
MAR05544 | proline [cytosol] + tyrosine [extracellular] ⇌ proline [extracellular] + tyrosine [cytosol] | several | - | SLC7A5 | 14770309, 14770310
MAR05564 | proline [cytosol] + valine [extracellular] ⇌ proline [extracellular] + valine [cytosol] | several | - | SLC7A5 | 14770309, 14770310
MAR05565 | proline [cytosol] + threonine [extracellular] ⇌ proline [extracellular] + threonine [cytosol] | several | - | SLC7A5 | 14770309, 14770310
MAR05740 | Na+ [extracellular] + proline [extracellular] + serine [cytosol] → Na+ [cytosol] + proline [cytosol] + serine [extracellular] | several | - | SLC7A6 | 14770309, 14770310
MAR05527 | proline [cytosol] + tryptophan [extracellular] → proline [extracellular] + tryptophan [cytosol] | several | - | SLC7A5 or ABCA1 | 14770309, 14770310 Closed in the default model.
MAR05741 | methionine [cytosol] + Na+ [extracellular] + proline [extracellular] → methionine [extracellular] + Na+ [cytosol] + proline [cytosol] | several | - | SLC7A6 | 14770309, 14770310
MAR05656 | methionine [extracellular] + Na+ [extracellular] + proline [cytosol] → methionine [cytosol] + Na+ [cytosol] + proline [extracellular] | several | - | SLC7A6 or SLC7A5 | 14770309, 14770310
MAR05771 | methionine [cytosol] + Na+ [extracellular] + valine [extracellular] → methionine [extracellular] + Na+ [cytosol] + valine [cytosol] | several | - | SLC7A6 | 14770309, 14770310
MAR05658 | methionine [extracellular] + Na+ [extracellular] + valine [cytosol] → methionine [cytosol] + Na+ [cytosol] + valine [extracellular] | several | - | SLC7A6 or SLC7A5 | 14770309, 14770310
MAR05786 | methionine [cytosol] + Na+ [extracellular] + threonine [extracellular] → methionine [extracellular] + Na+ [cytosol] + threonine [cytosol] | several | - | SLC7A6 | 14770309, 14770310
MAR05659 | methionine [extracellular] + Na+ [extracellular] + threonine [cytosol] → methionine [cytosol] + Na+ [cytosol] + threonine [extracellular] | several | - | SLC7A6 or SLC7A5 | 14770309, 14770310
MAR05112 | methionine [cytosol] → methionine [mitochondria] | several | - | - | 911815, 12930836, 16288981 Closed in the default model.
MAR05091 | threonine [extracellular] → threonine [cytosol] | several | - | (SLC7A8 and SLC3A2) or SLC7A2 or SLC7A5 or SLC36A1 or SLC7A10 or SLC7A1 or SLC43A1 or SLC7A7 or SLC7A3 or SLC43A2 | 12930836, 16288981, 911815, 10049700, 10574970, 11389679, 11557028, 11564694, 12824232, 14574404 Closed in the default model.
MAR05509 | serine [cytosol] + threonine [extracellular] ⇌ serine [extracellular] + threonine [cytosol] | several | - | SLC7A5 | 14770309, 14770310
MAR05636 | Na+ [extracellular] + serine [extracellular] + tryptophan [cytosol] → Na+ [cytosol] + serine [cytosol] + tryptophan [extracellular] | several | - | SLC7A6 or SLC7A5 | 14770309, 14770310
MAR05665 | Na+ [extracellular] + serine [cytosol] + tryptophan [extracellular] → Na+ [cytosol] + serine [extracellular] + tryptophan [cytosol] | several | - | SLC7A6 or SLC7A5 | 14770309, 14770310
MAR05638 | Na+ [extracellular] + serine [extracellular] + tyrosine [cytosol] → Na+ [cytosol] + serine [cytosol] + tyrosine [extracellular] | several | - | SLC7A6 or SLC7A5 | 14770309, 14770310
MAR05695 | Na+ [extracellular] + serine [cytosol] + tyrosine [extracellular] → Na+ [cytosol] + serine [extracellular] + tyrosine [cytosol] | several | - | SLC7A6 | 14770309, 14770310
MAR05641 | Na+ [extracellular] + proline [cytosol] + serine [extracellular] → Na+ [cytosol] + proline [extracellular] + serine [cytosol] | several | - | SLC7A6 or SLC7A5 | 14770309, 14770310
MAR05742 | Na+ [extracellular] + proline [extracellular] + tryptophan [cytosol] → Na+ [cytosol] + proline [cytosol] + tryptophan [extracellular] | several | - | SLC7A6 | 14770309, 14770310
MAR05671 | Na+ [extracellular] + proline [cytosol] + tryptophan [extracellular] → Na+ [cytosol] + proline [extracellular] + tryptophan [cytosol] | several | - | SLC7A6 or SLC7A5 | 14770309, 14770310
MAR05744 | Na+ [extracellular] + proline [extracellular] + tyrosine [cytosol] → Na+ [cytosol] + proline [cytosol] + tyrosine [extracellular] | several | - | SLC7A6 | 14770309, 14770310
MAR05701 | Na+ [extracellular] + proline [cytosol] + tyrosine [extracellular] → Na+ [cytosol] + proline [extracellular] + tyrosine [cytosol] | several | - | SLC7A6 | 14770309, 14770310
MAR05748 | Na+ [extracellular] + proline [extracellular] + valine [cytosol] → Na+ [cytosol] + proline [cytosol] + valine [extracellular] | several | - | SLC7A6 | 14770309, 14770310
MAR05777 | Na+ [extracellular] + proline [cytosol] + valine [extracellular] → Na+ [cytosol] + proline [extracellular] + valine [cytosol] | several | - | SLC7A6 | 14770309, 14770310
MAR05749 | Na+ [extracellular] + proline [extracellular] + threonine [cytosol] → Na+ [cytosol] + proline [cytosol] + threonine [extracellular] | several | - | SLC7A6 | 14770309, 14770310
MAR05792 | Na+ [extracellular] + proline [cytosol] + threonine [extracellular] → Na+ [cytosol] + proline [extracellular] + threonine [cytosol] | several | - | SLC7A6 | 14770309, 14770310
MAR05877 | lysine [cytosol] + Na+ [extracellular] + proline [extracellular] → lysine [extracellular] + Na+ [cytosol] + proline [cytosol] | several | - | SLC7A6 | 14770309, 14770310
MAR05917 | lysine [extracellular] + proline [cytosol] → lysine [cytosol] + proline [extracellular] | several | - | SLC7A9 and SLC7A6 and SLC3A1 | 14770309, 14770310
MAR05887 | lysine [cytosol] + Na+ [extracellular] + valine [extracellular] → lysine [extracellular] + Na+ [cytosol] + valine [cytosol] | several | - | SLC7A6 | 14770309, 14770310
MAR05919 | lysine [extracellular] + valine [cytosol] → lysine [cytosol] + valine [extracellular] | several | - | SLC7A9 and SLC7A6 and SLC3A1 | 14770309, 14770310
MAR05892 | lysine [cytosol] + Na+ [extracellular] + threonine [extracellular] → lysine [extracellular] + Na+ [cytosol] + threonine [cytosol] | several | - | SLC7A6 | 14770309, 14770310
MAR05920 | lysine [extracellular] + threonine [cytosol] → lysine [cytosol] + threonine [extracellular] | several | - | SLC7A9 and SLC7A6 and SLC3A1 | 14770309, 14770310
MAR06302 | lysine [cytosol] + ornithine [mitochondria] + H+ [inner mitochondria] → H+ [mitochondria] + lysine [mitochondria] + ornithine [cytosol] | several | - | SLC25A15 or SLC25A2 | 14598172 Closed in the default model.
MAR06301 | lysine [mitochondria] + ornithine [cytosol] + H+ [inner mitochondria] → H+ [mitochondria] + lysine [cytosol] + ornithine [mitochondria] | several | - | SLC25A15 or SLC25A2 | 14598172 Closed in the default model.
MAR08016 | lysine [cytosol] → lysine [peroxisome] | several | - | - | -
MAR08918 | lysine [cytosol] ⇌ lysine [nucleus] | several | - | - | -
MAR05105 | H+ [cytosol] + ornithine [mitochondria] → H+ [mitochondria] + ornithine [cytosol] | several | - | SLC25A15 or SLC25A2 | 14598172, 8132483 Closed in the default model.
MAR05864 | Na+ [extracellular] + ornithine [cytosol] + tyrosine [extracellular] → Na+ [cytosol] + ornithine [extracellular] + tyrosine [cytosol] | several | - | SLC7A6 | 14770309, 14770310
MAR05944 | ornithine [extracellular] + tryptophan [cytosol] → ornithine [cytosol] + tryptophan [extracellular] | several | - | SLC7A9 and SLC7A6 and SLC3A1 | 14770309, 14770310
MAR05879 | Na+ [extracellular] + ornithine [cytosol] + proline [extracellular] → Na+ [cytosol] + ornithine [extracellular] + proline [cytosol] | several | - | SLC7A6 | 14770309, 14770310